Pyrimidine catabolism in Escherichia coli HM26
Subsystem of AGORA2 Escherichia coli HM26, a genome-scale metabolic model of Escherichia coli HM26, version 2.01. It holds 17 reactions and 21 genes.

reaction | equation | compartment | EC | gene rule | PMID
ATP:2-deoxy-5-hydroxymethylcytidine-5-diphosphate phosphotransferase | 2-Deoxy-5-hydroxymethylcytidine-5-diphosphate + ATP ⇌ 2-Deoxy-5-hydroxymethylcytidine-5-triphosphate + ADP | cytosol | - | WP_000963837.1 | -
ATP:5-hydroxymethyldeoxycytidylate phosphotransferase | 2-Deoxy-5-hydroxymethylcytidine-5-diphosphate + ADP ⇌ 2-Deoxy-5-hydroxymethylcytidine 5-phosphate + ATP | cytosol | - | WP_001550726.1 | -
Cytosine Deaminase | cytosine + H2O + H+ → Ammonium + uracil | cytosol | 3.5.4.1 | HM26_RS18580 or WP_001366517.1 | -
Pyrimidine-Nucleoside Phosphorylase (Uracil) | phosphate + Uridine ⇌ alpha-D-Ribose 1-phosphate + uracil | cytosol | 2.4.2.2, 2.4.2.3 | WP_000045180.1 or HM26_RS14065 | -
dCTP aminohydrolase (dUMP-forming) | dCTP + 2 H2O → dUMP + Ammonium + Diphosphate | cytosol | - | WP_000553553.1 or HM26_RS05375 | -
5-Nucleotidase (dUMP) | dUMP + H2O → Deoxyuridine + phosphate | cytosol | 3.1.3.5, 3.1.3.89 | (HM26_RS21195 or HM26_RS20900) or HM26_RS15075 | -
Dihydropyrimidinase (5, 6-Dihydrouracil) | 5,6-dihydrouracil + H2O → N-carbamoyl-beta-alaninate + H+ | cytosol | 3.5.2.2 | WP_001551604.1 or HM26_RS17345 | -
Dihydropyrimidinase (Dihydrothymine) | 5,6-dihydrothymine + H2O → 3-Ureidoisobutyrate + H+ | cytosol | 3.5.2.2 | WP_001551604.1 or HM26_RS17345 | -
DUTP Diphosphatase | dUTP + H2O → dUMP + H+ + Diphosphate | cytosol | 3.6.1.-, 3.6.1.23, 3.6.1.9 | (HM26_RS19110 or WP_000976070.1) or (WP_001551672.1 or WP_000892317.1 or HM26_RS08350) | -
5-Methylcytosine aminohydrolase | 5-Methylcytosine + H2O + H+ → Ammonium + Thymine | cytosol | 3.5.4.1 | HM26_RS18580 or WP_001366517.1 | -
Thymidine Phosphorylase | phosphate + Thymidine ⇌ 2-Deoxy-D-ribose 1-phosphate + Thymine | cytosol | 2.4.2.2, 2.4.2.4 | HM26_RS00885 or WP_000477829.1 | -
5-Nucleotidase (UMP) | H2O + UMP → phosphate + Uridine | cytosol | 3.1.3.5 | HM26_RS21195 or HM26_RS20900 | -
5-Nucleotidase (dCMP) | dCMP + H2O → Deoxycytidine + phosphate | cytosol | 3.1.3.5, 3.1.3.89 | HM26_RS21195 or HM26_RS20900 | -
Deoxycytidine Deaminase | Deoxycytidine + H2O + H+ → Deoxyuridine + Ammonium | cytosol | 3.5.4.5 | (WP_000553553.1 or HM26_RS05375) or HM26_RS17850 | -
5-Nucleotidase (CMP) | CMP + H2O → Cytidine + phosphate | cytosol | 3.1.3.5, 3.1.3.91 | HM26_RS21195 or HM26_RS20900 | -
Cytidine Deaminase | Cytidine + H2O + H+ → Ammonium + Uridine | cytosol | 3.5.4.5 | (HM26_RS05375 or WP_000553553.1) or HM26_RS17850 | -
5-Nucleotidase (dTMP) | dTMP + H2O → phosphate + Thymidine | cytosol | 3.1.3.35, 3.1.3.5, 3.1.3.89 | HM26_RS20900 or HM26_RS21195 | -